# Cardiolipin Biosynthesis CL(16:1(9Z)/22:5(7Z,10Z,13Z,16Z,19Z)/22:6(4Z,7Z,10Z,13Z,16Z,19Z)/22:5(4Z,7Z,10Z,13Z,16Z)) (SMP0069342, PW070355)

Organism: Mus musculus
Category: Metabolic

## Summary
Cardiolipin (CL) is an important component of the inner mitochondrial membrane where it constitutes about 20% of the total lipid composition. It is essential for the optimal function of numerous enzymes that are involved in mitochondrial energy metabolism (Wikipedia). Cardiolipin biosynthesis occurs mainly in the mitochondria, but there also exists an alternative synthesis route for CDP-diacylglycerol that takes place in the endoplasmic reticulum. This second route may supplement this pathway. All membrane-localized enzymes are coloured dark green in the image. First, dihydroxyacetone phosphate (or glycerone phosphate) from glycolysis is used by the cytosolic enzyme glycerol-3-phosphate dehydrogenase [NAD(+)] to synthesize sn-glycerol 3-phosphate. Second, the mitochondrial outer membrane enzyme glycerol-3-phosphate acyltransferase esterifies an acyl-group to the sn-1 position of sn-glycerol 3-phosphate to form 1-acyl-sn-glycerol 3-phosphate (lysophosphatidic acid or LPA). Third, the enzyme 1-acyl-sn-glycerol-3-phosphate acyltransferase converts LPA into phosphatidic acid (PA or 1,2-diacyl-sn-glycerol 3-phosphate) by esterifying an acyl-group to the sn-2 position of the glycerol backbone. PA is then transferred to the inner mitochondrial membrane to continue cardiolipin synthesis. Fourth, magnesium-dependent phosphatidate cytidylyltransferase catalyzes the conversion of PA into CDP-diacylglycerol. Fifth, CDP-diacylglycerol--glycerol-3-phosphate 3-phosphatidyltransferase synthesizes phosphatidylglycerophosphate (PGP). Sixth, phosphatidylglycerophosphatase and protein-tyrosine phosphatase dephosphorylates PGP to form phosphatidylglycerol (PG). Last, cardiolipin synthase catalyzes the synthesis of cardiolipin by transferring a phosphatidyl group from a second CDP-diacylglycerol to PG. It requires a divalent metal cation cofactor.

## Proteins
Glycerol-3-phosphate acyltransferase 1, mitochondrial (Gpam, Q61586); Phosphatidylglycerophosphatase and protein-tyrosine phosphatase 1 (Ptpmt1, Q66GT5); CDP-diacylglycerol--glycerol-3-phosphate 3-phosphatidyltransferase, mitochondrial (Pgs1, Q8BHF7); Phosphatidate cytidylyltransferase 2 (Cds2, Q99L43); 1-acyl-sn-glycerol-3-phosphate acyltransferase epsilon (Agpat5, Q9D1E8); Cardiolipin synthase (CMP-forming) (Crls1, Q80ZM8); Glycerol-3-phosphate dehydrogenase [NAD(+)], cytoplasmic (Gpd1, P13707)

## Metabolites
CDP-DG(16:1(9Z)/22:5(7Z,10Z,13Z,16Z,19Z)); CDP-DG(22:6(4Z,7Z,10Z,13Z,16Z,19Z)/22:5(4Z,7Z,10Z,13Z,16Z)); CL(16:1(9Z)/22:5(7Z,10Z,13Z,16Z,19Z)/22:6(4Z,7Z,10Z,13Z,16Z,19Z)/22:5(4Z,7Z,10Z,13Z,16Z)); Clupanodonoyl-CoA; Coenzyme A; Cytidine monophosphate; Cytidine triphosphate; Dihydroxyacetone phosphate; Glycerol 3-phosphate; Hydrogen Ion; LPA(16:1(9Z)/0:0); NAD; NADH; PA(16:1(9Z)/22:5(7Z,10Z,13Z,16Z,19Z)); PG(16:1(9Z)/22:5(7Z,10Z,13Z,16Z,19Z)); PGP(16:1(9Z)/22:5(7Z,10Z,13Z,16Z,19Z)); Palmitoleyl-CoA; Phosphate; Pyrophosphate; Water

## Reactions
1. NADH + Dihydroxyacetone phosphate + Hydrogen Ion => NAD + Glycerol 3-phosphate; catalyst: Glycerol-3-phosphate dehydrogenase [NAD(+)], cytoplasmic (Gpd1)
2. Palmitoleyl-CoA + Glycerol 3-phosphate => Coenzyme A + LPA(16:1(9Z)/0:0); catalyst: Glycerol-3-phosphate acyltransferase 1, mitochondrial (Gpam)
3. Clupanodonoyl-CoA + LPA(16:1(9Z)/0:0) => Coenzyme A + PA(16:1(9Z)/22:5(7Z,10Z,13Z,16Z,19Z)); catalyst: 1-acyl-sn-glycerol-3-phosphate acyltransferase epsilon (Agpat5)
4. Transport: PA(16:1(9Z)/22:5(7Z,10Z,13Z,16Z,19Z)) [Mitochondrial Outer Membrane] => PA(16:1(9Z)/22:5(7Z,10Z,13Z,16Z,19Z)) [Mitochondrial Inner Membrane]
5. PA(16:1(9Z)/22:5(7Z,10Z,13Z,16Z,19Z)) + Cytidine triphosphate => Pyrophosphate + CDP-DG(16:1(9Z)/22:5(7Z,10Z,13Z,16Z,19Z)); catalyst: Phosphatidate cytidylyltransferase 2 (Cds2); EC 2.7.7.41
6. Glycerol 3-phosphate + CDP-DG(16:1(9Z)/22:5(7Z,10Z,13Z,16Z,19Z)) => Cytidine monophosphate + PGP(16:1(9Z)/22:5(7Z,10Z,13Z,16Z,19Z)); catalyst: CDP-diacylglycerol--glycerol-3-phosphate 3-phosphatidyltransferase, mitochondrial (Pgs1); EC 2.7.8.5
7. PGP(16:1(9Z)/22:5(7Z,10Z,13Z,16Z,19Z)) + Water => PG(16:1(9Z)/22:5(7Z,10Z,13Z,16Z,19Z)) + Phosphate; catalyst: Phosphatidylglycerophosphatase and protein-tyrosine phosphatase 1 (Ptpmt1)
8. CDP-DG(22:6(4Z,7Z,10Z,13Z,16Z,19Z)/22:5(4Z,7Z,10Z,13Z,16Z)) + PG(16:1(9Z)/22:5(7Z,10Z,13Z,16Z,19Z)) => Cytidine monophosphate + CL(16:1(9Z)/22:5(7Z,10Z,13Z,16Z,19Z)/22:6(4Z,7Z,10Z,13Z,16Z,19Z)/22:5(4Z,7Z,10Z,13Z,16Z)); catalyst: Cardiolipin synthase (CMP-forming) (Crls1)

## Linked pathways
Glycolysis via Dihydroxyacetone phosphate